A KEGG organism pathway
Organism: Aminobacter sp. MSH1 (Prokaryotes > Bacteria > Alphaproteobacteria > Aminobacter) (part 1 of 3)
The steps and any description are KEGG's general ones. This genome's genes are matched to them by orthology.

## Reaction sequence 1
(1) Pyruvate <=> (S)-2-Acetolactate. (S)-2-Acetolactate + CO2 <=> 2 Pyruvate (R00226, EC 2.2.1.6). Catalysed by acetolactate synthase I/II/III large subunit: aruI (CO731_00775), ilvG (CO731_02747), ilvI (CO731_02854); acetolactate synthase I/III small subunit: ilvH (CO731_02855).
(2) (S)-2-Acetolactate <=> 3-Hydroxy-3-methyl-2-oxobutanoic acid (R05071, EC 1.1.1.86). Catalysed by ketol-acid reductoisomerase: ilvC (CO731_02871).
(3) 3-Hydroxy-3-methyl-2-oxobutanoic acid <=> (R)-2,3-Dihydroxy-3-methylbutanoate. (R)-2,3-Dihydroxy-3-methylbutanoate + NADP+ <=> 3-Hydroxy-3-methyl-2-oxobutanoic acid + NADPH + H+ (R04440, EC 1.1.1.86). Catalysed by ketol-acid reductoisomerase: ilvC.
- Alternative to steps 2-3: (S)-2-Acetolactate => (R)-2,3-Dihydroxy-3-methylbutanoate. (R)-2,3-Dihydroxy-3-methylbutanoate + NADP+ <=> (S)-2-Acetolactate + NADPH + H+ (R04439, EC 1.1.1.86). Catalysed by ketol-acid reductoisomerase: ilvC.
(4) (R)-2,3-Dihydroxy-3-methylbutanoate <=> 3-Methyl-2-oxobutanoic acid. (R)-2,3-Dihydroxy-3-methylbutanoate <=> 3-Methyl-2-oxobutanoic acid + H2O (R04441, EC 4.2.1.9). Catalysed by dihydroxy-acid dehydratase: ilvD (CO731_00549).
(5) 3-Methyl-2-oxobutanoic acid <=> L-Valine. L-Valine + 2-Oxoglutarate <=> 3-Methyl-2-oxobutanoic acid + L-Glutamate (R01214, EC 2.6.1.42). Catalysed by branched-chain amino acid aminotransferase: ilvE_1 (CO731_01959), ilvE_3 (CO731_02441), ilvE_4 (CO731_04432).
(6) New starting compound: 2-Oxobutanoate <=> (S)-2-Aceto-2-hydroxybutanoate. Pyruvate + 2-Oxobutanoate <=> (S)-2-Aceto-2-hydroxybutanoate + CO2 (R08648, EC 2.2.1.6). Catalysed by acetolactate synthase I/II/III large subunit: aruI, ilvG, ilvI; acetolactate synthase I/III small subunit: ilvH.
(7) (S)-2-Aceto-2-hydroxybutanoate <=> (R)-3-Hydroxy-3-methyl-2-oxopentanoate (R05069, EC 1.1.1.86). Catalysed by ketol-acid reductoisomerase: ilvC.
(8) (R)-3-Hydroxy-3-methyl-2-oxopentanoate <=> (R)-2,3-Dihydroxy-3-methylpentanoate. (R)-2,3-Dihydroxy-3-methylpentanoate + NADP+ <=> (R)-3-Hydroxy-3-methyl-2-oxopentanoate + NADPH + H+ (R05068, EC 1.1.1.86). Catalysed by ketol-acid reductoisomerase: ilvC.
(9) (R)-2,3-Dihydroxy-3-methylpentanoate <=> (S)-3-Methyl-2-oxopentanoic acid. (R)-2,3-Dihydroxy-3-methylpentanoate <=> (S)-3-Methyl-2-oxopentanoic acid + H2O (R05070, EC 4.2.1.9). Catalysed by dihydroxy-acid dehydratase: ilvD.
(10) (S)-3-Methyl-2-oxopentanoic acid <=> L-Isoleucine. L-Isoleucine + 2-Oxoglutarate <=> (S)-3-Methyl-2-oxopentanoic acid + L-Glutamate (R02199, EC 2.6.1.42). Catalysed by branched-chain amino acid aminotransferase: ilvE_1, ilvE_3, ilvE_4.

## Reaction sequence 2
(1) 5-Phospho-alpha-D-ribose 1-diphosphate <=> 1-(5-Phospho-D-ribosyl)-ATP. 1-(5-Phospho-D-ribosyl)-ATP + Diphosphate <=> ATP + 5-Phospho-alpha-D-ribose 1-diphosphate (R01071, EC 2.4.2.17). Catalysed by ATP phosphoribosyltransferase: hisG (CO731_04736).
(2) 1-(5-Phospho-D-ribosyl)-ATP <=> Phosphoribosyl-AMP. 1-(5-Phospho-D-ribosyl)-ATP + H2O <=> Phosphoribosyl-AMP + Diphosphate (R04035, EC 3.6.1.31). Catalysed by phosphoribosyl-ATP pyrophosphohydrolase: hisE (CO731_00907).
(3) Phosphoribosyl-AMP <=> 5-(5-Phospho-D-ribosylaminoformimino)-1-(5-phosphoribosyl)-imidazole-4-carboxamide. Phosphoribosyl-AMP + H2O <=> 5-(5-Phospho-D-ribosylaminoformimino)-1-(5-phosphoribosyl)-imidazole-4-carboxamide (R04037, EC 3.5.4.19). Catalysed by phosphoribosyl-AMP cyclohydrolase: CO731_03682.
(4) 5-(5-Phospho-D-ribosylaminoformimino)-1-(5-phosphoribosyl)-imidazole-4-carboxamide <=> N-(5'-Phospho-D-1'-ribulosylformimino)-5-amino-1-(5''-phospho-D-ribosyl)-4-imidazolecarboxamide (R04640, EC 5.3.1.16). Catalysed by phosphoribosylformimino-5-aminoimidazole carboxamide ribotide isomerase: hisA (CO731_00909).
(5) N-(5'-Phospho-D-1'-ribulosylformimino)-5-amino-1-(5''-phospho-D-ribosyl)-4-imidazolecarboxamide <=> D-erythro-1-(Imidazol-4-yl)glycerol 3-phosphate. N-(5'-Phospho-D-1'-ribulosylformimino)-5-amino-1-(5''-phospho-D-ribosyl)-4-imidazolecarboxamide + L-Glutamine <=> D-erythro-1-(Imidazol-4-yl)glycerol 3-phosphate + 1-(5'-Phosphoribosyl)-5-amino-4-imidazolecarboxamide + L-Glutamate (R04558, EC 4.3.2.10). Catalysed by imidazole glycerol-phosphate synthase subunit HisF: hisF (CO731_00908); imidazole glycerol-phosphate synthase subunit HisH: hisH1 (CO731_00910).
(6) D-erythro-1-(Imidazol-4-yl)glycerol 3-phosphate <=> 3-(Imidazol-4-yl)-2-oxopropyl phosphate. D-erythro-1-(Imidazol-4-yl)glycerol 3-phosphate <=> 3-(Imidazol-4-yl)-2-oxopropyl phosphate + H2O (R03457, EC 4.2.1.19). Catalysed by imidazoleglycerol-phosphate dehydratase: hisB (CO731_00912).
(7) 3-(Imidazol-4-yl)-2-oxopropyl phosphate <=> L-Histidinol phosphate. L-Histidinol phosphate + 2-Oxoglutarate <=> 3-(Imidazol-4-yl)-2-oxopropyl phosphate + L-Glutamate (R03243, EC 2.6.1.9). Catalysed by histidinol-phosphate aminotransferase: hisC2_1 (CO731_00367), hisC2_2 (CO731_01721), hisC2_3 (CO731_04366), hisC2_4 (CO731_05419).
(8) L-Histidinol phosphate <=> L-Histidinol. L-Histidinol phosphate + H2O <=> L-Histidinol + Orthophosphate (R03013, EC 3.1.3.15). Catalysed by histidinol-phosphatase: hisN_1 (CO731_02132).
(9) L-Histidinol <=> L-Histidinal. L-Histidinol + NAD+ <=> L-Histidinal + NADH + H+ (R03012, EC 1.1.1.23). Catalysed by histidinol dehydrogenase: hisD (CO731_04915).
(10) L-Histidinal <=> L-Histidine. L-Histidinal + H2O + NAD+ <=> L-Histidine + NADH + H+ (R01163, EC 1.1.1.23). Catalysed by histidinol dehydrogenase: hisD.

## Reaction sequence 3
(1) Phosphoenolpyruvate + D-Erythrose 4-phosphate <=> 2-Dehydro-3-deoxy-D-arabino-heptonate 7-phosphate. Phosphoenolpyruvate + D-Erythrose 4-phosphate + H2O <=> 2-Dehydro-3-deoxy-D-arabino-heptonate 7-phosphate + Orthophosphate (R01826, EC 2.5.1.54). Catalysed by 3-deoxy-7-phosphoheptulonate synthase: aroH (CO731_03261).
(2) 2-Dehydro-3-deoxy-D-arabino-heptonate 7-phosphate <=> 3-Dehydroquinate. 2-Dehydro-3-deoxy-D-arabino-heptonate 7-phosphate <=> 3-Dehydroquinate + Orthophosphate (R03083, EC 4.2.3.4). Catalysed by 3-dehydroquinate synthase: aroB (CO731_01697).
(3) 3-Dehydroquinate <=> 3-Dehydroshikimate. 3-Dehydroquinate <=> 3-Dehydroshikimate + H2O (R03084, EC 4.2.1.10). Catalysed by 3-dehydroquinate dehydratase II: aroQ_1 (CO731_03782), aroQ_2 (CO731_05314).
(4) 3-Dehydroshikimate <=> Shikimate. Shikimate + NADP+ <=> 3-Dehydroshikimate + NADPH + H+ (R02413, EC 1.1.1.25). Catalysed by shikimate dehydrogenase: aroE (CO731_00927).
(5) Shikimate <=> Shikimate 3-phosphate. ATP + Shikimate <=> ADP + Shikimate 3-phosphate (R02412, EC 2.7.1.71). Catalysed by shikimate kinase: aroK (CO731_01696).
(6) Shikimate 3-phosphate <=> 5-O-(1-Carboxyvinyl)-3-phosphoshikimate. Phosphoenolpyruvate + Shikimate 3-phosphate <=> Orthophosphate + 5-O-(1-Carboxyvinyl)-3-phosphoshikimate (R03460, EC 2.5.1.19). Catalysed by 3-phosphoshikimate 1-carboxyvinyltransferase: aroA (CO731_00769).
(7) 5-O-(1-Carboxyvinyl)-3-phosphoshikimate <=> Chorismate. 5-O-(1-Carboxyvinyl)-3-phosphoshikimate <=> Chorismate + Orthophosphate (R01714, EC 4.2.3.5). Catalysed by chorismate synthase: aroC (CO731_04578).

## Reaction sequence 4
(1) Chorismate <=> Anthranilate. Chorismate + Ammonia <=> Anthranilate + Pyruvate + H2O (R00985, EC 4.1.3.27). Catalysed by anthranilate synthase: trpE (CO731_02346). Alternatively: Chorismate + L-Glutamine <=> Anthranilate + Pyruvate + L-Glutamate (R00986, EC 4.1.3.27). Catalysed by anthranilate synthase: trpE.
(2) Anthranilate <=> N-(5-Phospho-D-ribosyl)anthranilate. N-(5-Phospho-D-ribosyl)anthranilate + Diphosphate <=> Anthranilate + 5-Phospho-alpha-D-ribose 1-diphosphate (R01073, EC 2.4.2.18). Catalysed by anthranilate phosphoribosyltransferase: trpD (CO731_03364).
(3) N-(5-Phospho-D-ribosyl)anthranilate <=> 1-(2-Carboxyphenylamino)-1-deoxy-D-ribulose 5-phosphate (R03509, EC 5.3.1.24). Catalysed by phosphoribosylanthranilate isomerase: trpF (CO731_00885).
(4) 1-(2-Carboxyphenylamino)-1-deoxy-D-ribulose 5-phosphate <=> Indoleglycerol phosphate. 1-(2-Carboxyphenylamino)-1-deoxy-D-ribulose 5-phosphate <=> Indoleglycerol phosphate + CO2 + H2O (R03508, EC 4.1.1.48). Catalysed by indole-3-glycerol phosphate synthase: trpC (CO731_03363).
(5) Indoleglycerol phosphate <=> L-Tryptophan. L-Serine + Indoleglycerol phosphate <=> L-Tryptophan + D-Glyceraldehyde 3-phosphate + H2O (R02722, EC 4.2.1.20). Catalysed by tryptophan synthase alpha chain: trpA (CO731_00887); tryptophan synthase beta chain: trpB (CO731_00886).

## Reaction sequence 5
(1) Acetyl-CoA + Oxaloacetate <=> Citrate. Citrate + CoA <=> Acetyl-CoA + H2O + Oxaloacetate (R00351, EC 2.3.3.1). Catalysed by citrate synthase: gltA_1 (CO731_03357), citA (CO731_03998).
(2) Citrate <=> cis-Aconitate. Citrate <=> cis-Aconitate + H2O (R01325, EC 4.2.1.3). Catalysed by aconitate hydratase A / 2-methylisocitrate dehydratase: acnA_1 (CO731_01075), acnA_2 (CO731_01862).
(3) cis-Aconitate <=> Isocitrate. Isocitrate <=> cis-Aconitate + H2O (R01900, EC 4.2.1.3). Catalysed by aconitate hydratase A / 2-methylisocitrate dehydratase: acnA_1, acnA_2.
(4) Isocitrate <=> Glyoxylate. Isocitrate <=> Succinate + Glyoxylate (R00479, EC 4.1.3.1). Catalysed by isocitrate/methylisocitrate lyase: CO731_01951, icl (CO731_04791).
(5) Acetyl-CoA + Glyoxylate <=> (S)-Malate. (S)-Malate + CoA <=> Acetyl-CoA + H2O + Glyoxylate (R00472, EC 2.3.3.9). Catalysed by malate synthase: glcB_1 (CO731_00046), glcB_3 (CO731_00631), glcB_4 (CO731_05399).
(6) (S)-Malate <=> Oxaloacetate. (S)-Malate + NAD+ <=> Oxaloacetate + NADH + H+ (R00342, EC 1.1.1.37). Catalysed by malate dehydrogenase: mdh_2 (CO731_01076).

## Reaction sequence 6
(1) L-Aspartate <=> 4-Phospho-L-aspartate. ATP + L-Aspartate <=> ADP + 4-Phospho-L-aspartate (R00480, EC 2.7.2.4). Catalysed by aspartate kinase: ask (CO731_01898).
(2) 4-Phospho-L-aspartate <=> L-Aspartate 4-semialdehyde. L-Aspartate 4-semialdehyde + Orthophosphate + NADP+ <=> 4-Phospho-L-aspartate + NADPH + H+ (R02291, EC 1.2.1.11). Catalysed by aspartate-semialdehyde dehydrogenase: asd2 (CO731_00973).
(3) L-Aspartate 4-semialdehyde <=> L-Homoserine. L-Homoserine + NAD+ <=> L-Aspartate 4-semialdehyde + NADH + H+ (R01773, EC 1.1.1.3). Catalysed by homoserine dehydrogenase: hom (CO731_03686). Alternatively: L-Homoserine + NADP+ <=> L-Aspartate 4-semialdehyde + NADPH + H+ (R01775, EC 1.1.1.3). Catalysed by homoserine dehydrogenase: hom.
(4) L-Homoserine <=> O-Phospho-L-homoserine. ATP + L-Homoserine <=> ADP + O-Phospho-L-homoserine (R01771, EC 2.7.1.39). Catalysed by homoserine kinase type II: thrB (CO731_04551).
(5) O-Phospho-L-homoserine <=> L-Threonine. O-Phospho-L-homoserine + H2O <=> L-Threonine + Orthophosphate (R01466, EC 4.2.3.1). Catalysed by threonine synthase: thrC (CO731_04543).

## Reaction sequence 7
(1) 3-Methyl-2-oxobutanoic acid + Acetyl-CoA <=> alpha-Isopropylmalate. alpha-Isopropylmalate + CoA <=> Acetyl-CoA + 3-Methyl-2-oxobutanoic acid + H2O (R01213, EC 2.3.3.13). Catalysed by 2-isopropylmalate synthase: leuA_1 (CO731_02338), leuA_2 (CO731_04239).
(2) alpha-Isopropylmalate <=> (2R,3S)-3-Isopropylmalate. alpha-Isopropylmalate <=> 2-Isopropylmaleate + H2O (R03968, EC 4.2.1.33). Catalysed by 3-isopropylmalate/(R)-2-methylmalate dehydratase large subunit: leuC (CO731_01103); 3-isopropylmalate/(R)-2-methylmalate dehydratase small subunit: leuD (CO731_00984). Then: (2R,3S)-3-Isopropylmalate <=> 2-Isopropylmaleate + H2O (R04001, EC 4.2.1.33). Catalysed by 3-isopropylmalate/(R)-2-methylmalate dehydratase large subunit: leuC; 3-isopropylmalate/(R)-2-methylmalate dehydratase small subunit: leuD.
(3) (2R,3S)-3-Isopropylmalate => 4-Methyl-2-oxopentanoate. (2R,3S)-3-Isopropylmalate + NAD+ <=> (2S)-2-Isopropyl-3-oxosuccinate + NADH + H+ (R04426, EC 1.1.1.85). Catalysed by 3-isopropylmalate dehydrogenase: leuB (CO731_00979). Then: 4-Methyl-2-oxopentanoate + CO2 <=> (2S)-2-Isopropyl-3-oxosuccinate (R01652). Non-enzymatic.

## Reaction sequence 8
(1) D-Glucose 1-phosphate <=> dTDP-glucose. dTTP + D-Glucose 1-phosphate <=> Diphosphate + dTDP-glucose (R02328, EC 2.7.7.24). Catalysed by glucose-1-phosphate thymidylyltransferase: rmlA (CO731_01219).
(2) dTDP-glucose <=> dTDP-4-oxo-6-deoxy-D-glucose. dTDP-glucose <=> dTDP-4-oxo-6-deoxy-D-glucose + H2O (R06513, EC 4.2.1.46). Catalysed by dTDP-glucose 4,6-dehydratase: rffG (CO731_01221), rfbB (CO731_02968).
(3) dTDP-4-oxo-6-deoxy-D-glucose <=> dTDP-4-dehydro-beta-L-rhamnose (R06514, EC 5.1.3.13). Catalysed by dTDP-4-dehydrorhamnose 3,5-epimerase: rfbC (CO731_01220), CO731_02247.
(4) dTDP-4-dehydro-beta-L-rhamnose <=> dTDP-L-rhamnose. dTDP-L-rhamnose + NADP+ <=> dTDP-4-dehydro-beta-L-rhamnose + NADPH + H+ (R02777, EC 1.1.1.133). Catalysed by dTDP-4-dehydrorhamnose reductase: rfbD (CO731_01222).

## Reaction sequence 9
(1) L-Serine <=> O-Acetyl-L-serine. L-Serine + Acetyl-CoA <=> O-Acetyl-L-serine + CoA (R00586, EC 2.3.1.30). Catalysed by serine O-acetyltransferase: cysE (CO731_03803).
(2) O-Acetyl-L-serine + Hydrogen sulfide <=> L-Cysteine. O-Acetyl-L-serine + Hydrogen sulfide <=> L-Cysteine + Acetate (R00897, EC 2.5.1.47). Catalysed by cysteine synthase: cysK1 (CO731_00072), cysK_2 (CO731_03635).

## Reaction sequence 10 (genes listed for only part of it)
(1) L-Glutamate <=> L-Glutamyl-tRNA(Glu). tRNA(Glu) + L-Glutamate + ATP <=> L-Glutamyl-tRNA(Glu) + Diphosphate + AMP (R05578, EC 6.1.1.17). Catalysed by glutamyl-tRNA synthetase: gltX1_2 (CO731_03278), gltX (CO731_03358).
(2) L-Glutamyl-tRNA(Glu) <=> (S)-4-Amino-5-oxopentanoate. Reaction R04109. No gene is listed for this step.
(3) (S)-4-Amino-5-oxopentanoate <=> 5-Aminolevulinate. 5-Aminolevulinate <=> (S)-4-Amino-5-oxopentanoate (R02272, EC 5.4.3.8). Catalysed by glutamate-1-semialdehyde 2,1-aminomutase: hemL2 (CO731_02047).
(4) 5-Aminolevulinate <=> Porphobilinogen. 2 5-Aminolevulinate <=> Porphobilinogen + 2 H2O (R00036, EC 4.2.1.24). Catalysed by porphobilinogen synthase: hemB (CO731_03976).
(5) Porphobilinogen <=> Hydroxymethylbilane. 4 Porphobilinogen + H2O <=> Hydroxymethylbilane + 4 Ammonia (R00084, EC 2.5.1.61). Catalysed by hydroxymethylbilane synthase: hemC (CO731_01137).
(6) Hydroxymethylbilane <=> Uroporphyrinogen III. Hydroxymethylbilane <=> Uroporphyrinogen III + H2O (R03165, EC 4.2.1.75). Catalysed by uroporphyrinogen-III synthase: CO731_01138.
(7) Uroporphyrinogen III <=> Coproporphyrinogen III. Uroporphyrinogen III <=> Coproporphyrinogen III + 4 CO2 (R03197, EC 4.1.1.37). Catalysed by uroporphyrinogen decarboxylase: hemE (CO731_00930).
(8) Coproporphyrinogen III <=> Protoporphyrinogen IX. Coproporphyrinogen III + Oxygen <=> Protoporphyrinogen IX + 2 CO2 + 2 H2O (R03220, EC 1.3.3.3). Catalysed by coproporphyrinogen III oxidase: hemF (CO731_02396). Alternatively: Coproporphyrinogen III + 2 S-Adenosyl-L-methionine <=> Protoporphyrinogen IX + 2 CO2 + 2 L-Methionine + 2 5'-Deoxyadenosine (R06895, EC 1.3.98.3). Catalysed by oxygen-independent coproporphyrinogen III oxidase: hemN_2 (CO731_00950), hemN_3 (CO731_02679).
(9) Protoporphyrinogen IX => Protoporphyrin. Reaction R03222 or R09489 or R12605. No gene is listed for this step.
(10) Protoporphyrin <=> Heme. Protoporphyrin + Fe2+ <=> Heme + 2 H+ (R00310, EC 4.98.1.1). Catalysed by protoporphyrin/coproporphyrin ferrochelatase: hemH (CO731_02150).

## Reaction sequence 11 (genes listed for only part of it)
(1) GTP <=> 2,5-Diamino-6-(5-phospho-D-ribosylamino)pyrimidin-4(3H)-one. GTP + 4 H2O <=> Formate + 2,5-Diamino-6-(5-phospho-D-ribosylamino)pyrimidin-4(3H)-one + 2 Orthophosphate (R00425, EC 3.5.4.25). Catalysed by 3,4-dihydroxy 2-butanone 4-phosphate synthase / GTP cyclohydrolase II: ribBA (CO731_04577).
(2) 2,5-Diamino-6-(5-phospho-D-ribosylamino)pyrimidin-4(3H)-one <=> 5-Amino-6-(5'-phosphoribosylamino)uracil. 2,5-Diamino-6-(5-phospho-D-ribosylamino)pyrimidin-4(3H)-one + H2O <=> 5-Amino-6-(5'-phosphoribosylamino)uracil + Ammonia (R03459, EC 3.5.4.26). Catalysed by diaminohydroxyphosphoribosylaminopyrimidine deaminase / 5-amino-6-(5-phosphoribosylamino)uracil reductase: ribD (CO731_03969).
(3) 5-Amino-6-(5'-phosphoribosylamino)uracil <=> 5-Amino-6-(5'-phospho-D-ribitylamino)uracil. 5-Amino-6-(5'-phospho-D-ribitylamino)uracil + NADP+ <=> 5-Amino-6-(5'-phosphoribosylamino)uracil + NADPH + H+ (R03458, EC 1.1.1.193). Catalysed by diaminohydroxyphosphoribosylaminopyrimidine deaminase / 5-amino-6-(5-phosphoribosylamino)uracil reductase: ribD.
(4) 5-Amino-6-(5'-phospho-D-ribitylamino)uracil <=> 5-Amino-6-(1-D-ribitylamino)uracil. Reaction R07280. No gene is listed for this step.
(5) New starting compound: D-Ribulose 5-phosphate <=> L-3,4-Dihydroxybutan-2-one 4-phosphate. D-Ribulose 5-phosphate <=> L-3,4-Dihydroxybutan-2-one 4-phosphate + Formate (R07281, EC 4.1.99.12). Catalysed by 3,4-dihydroxy 2-butanone 4-phosphate synthase / GTP cyclohydrolase II: ribBA.
(6) 5-Amino-6-(1-D-ribitylamino)uracil + L-3,4-Dihydroxybutan-2-one 4-phosphate <=> 6,7-Dimethyl-8-(D-ribityl)lumazine. 5-Amino-6-(1-D-ribitylamino)uracil + L-3,4-Dihydroxybutan-2-one 4-phosphate <=> 6,7-Dimethyl-8-(D-ribityl)lumazine + 2 H2O + Orthophosphate (R04457, EC 2.5.1.78). Catalysed by 6,7-dimethyl-8-ribityllumazine synthase: ribH2 (CO731_02359), ribH1 (CO731_03967).
(7) 6,7-Dimethyl-8-(D-ribityl)lumazine <=> Riboflavin. 2 6,7-Dimethyl-8-(D-ribityl)lumazine <=> Riboflavin + 5-Amino-6-(1-D-ribitylamino)uracil (R00066, EC 2.5.1.9). Catalysed by riboflavin synthase: ribE (CO731_03968).
(8) Riboflavin <=> FMN. ATP + Riboflavin <=> ADP + FMN (R00549, EC 2.7.1.26). Catalysed by riboflavin kinase / FMN adenylyltransferase: ribF_1 (CO731_04126), ribF_2 (CO731_05311).
(9) FMN <=> FAD. ATP + FMN <=> Diphosphate + FAD (R00161, EC 2.7.7.2). Catalysed by riboflavin kinase / FMN adenylyltransferase: ribF_1, ribF_2.

## Reaction sequence 12 (genes listed for only part of it)
(1) L-Aspartate <=> 4-Phospho-L-aspartate. Reaction R00480 (ask), as in step 1 of reaction sequence 6.
(2) 4-Phospho-L-aspartate <=> L-Aspartate 4-semialdehyde. Reaction R02291 (asd2), as in step 2 of reaction sequence 6.
(3) L-Aspartate 4-semialdehyde <=> (2S,4S)-4-Hydroxy-2,3,4,5-tetrahydrodipicolinate. L-Aspartate 4-semialdehyde + Pyruvate <=> (2S,4S)-4-Hydroxy-2,3,4,5-tetrahydrodipicolinate + H2O (R10147, EC 4.3.3.7). Catalysed by 4-hydroxy-tetrahydrodipicolinate synthase: dapA_1 (CO731_00596), yagE_1 (CO731_02609), dapA_3 (CO731_04308).
(4) (2S,4S)-4-Hydroxy-2,3,4,5-tetrahydrodipicolinate <=> 2,3,4,5-Tetrahydrodipicolinate. 2,3,4,5-Tetrahydrodipicolinate + NAD+ + H2O <=> (2S,4S)-4-Hydroxy-2,3,4,5-tetrahydrodipicolinate + NADH + H+ (R04198, EC 1.17.1.8). Catalysed by 4-hydroxy-tetrahydrodipicolinate reductase: dapB (CO731_00794). Alternatively: 2,3,4,5-Tetrahydrodipicolinate + NADP+ + H2O <=> (2S,4S)-4-Hydroxy-2,3,4,5-tetrahydrodipicolinate + NADPH + H+ (R04199, EC 1.17.1.8). Catalysed by 4-hydroxy-tetrahydrodipicolinate reductase: dapB.
(5) 2,3,4,5-Tetrahydrodipicolinate <=> LL-2,6-Diaminoheptanedioate. Reaction R07613. No gene is listed for this step.
(6) LL-2,6-Diaminoheptanedioate <=> meso-2,6-Diaminoheptanedioate (R02735, EC 5.1.1.7). Catalysed by diaminopimelate epimerase: dapF (CO731_01065).
(7) meso-2,6-Diaminoheptanedioate <=> L-Lysine. meso-2,6-Diaminoheptanedioate <=> L-Lysine + CO2 (R00451, EC 4.1.1.20). Catalysed by diaminopimelate decarboxylase: lysA (CO731_01737).

## Reaction sequence 13 (genes listed for only part of it)
(1) D-Glyceraldehyde 3-phosphate + Pyruvate <=> 1-Deoxy-D-xylulose 5-phosphate. Pyruvate + D-Glyceraldehyde 3-phosphate <=> 1-Deoxy-D-xylulose 5-phosphate + CO2 (R05636, EC 2.2.1.7). Catalysed by 1-deoxy-D-xylulose-5-phosphate synthase: dxs (CO731_04568).
(2) 1-Deoxy-D-xylulose 5-phosphate <=> 2-C-Methyl-D-erythritol 4-phosphate. Reaction R05688. No gene is listed for this step.
(3) 2-C-Methyl-D-erythritol 4-phosphate <=> 4-(Cytidine 5'-diphospho)-2-C-methyl-D-erythritol. 2-C-Methyl-D-erythritol 4-phosphate + CTP <=> 4-(Cytidine 5'-diphospho)-2-C-methyl-D-erythritol + Diphosphate (R05633, EC 2.7.7.60). Catalysed by 2-C-methyl-D-erythritol 4-phosphate cytidylyltransferase / 2-C-methyl-D-erythritol 2,4-cyclodiphosphate synthase: ispDF (CO731_03388).
(4) 4-(Cytidine 5'-diphospho)-2-C-methyl-D-erythritol <=> 2-Phospho-4-(cytidine 5'-diphospho)-2-C-methyl-D-erythritol. 4-(Cytidine 5'-diphospho)-2-C-methyl-D-erythritol + ATP <=> 2-Phospho-4-(cytidine 5'-diphospho)-2-C-methyl-D-erythritol + ADP (R05634, EC 2.7.1.148). Catalysed by 4-diphosphocytidyl-2-C-methyl-D-erythritol kinase: ispE (CO731_04607).
(5) 2-Phospho-4-(cytidine 5'-diphospho)-2-C-methyl-D-erythritol <=> 2-C-Methyl-D-erythritol 2,4-cyclodiphosphate. 2-Phospho-4-(cytidine 5'-diphospho)-2-C-methyl-D-erythritol <=> 2-C-Methyl-D-erythritol 2,4-cyclodiphosphate + CMP (R05637, EC 4.6.1.12). Catalysed by 2-C-methyl-D-erythritol 4-phosphate cytidylyltransferase / 2-C-methyl-D-erythritol 2,4-cyclodiphosphate synthase: ispDF.
(6) 2-C-Methyl-D-erythritol 2,4-cyclodiphosphate <=> 1-Hydroxy-2-methyl-2-butenyl 4-diphosphate. 2-C-Methyl-D-erythritol 2,4-cyclodiphosphate + 2 Reduced ferredoxin <=> 1-Hydroxy-2-methyl-2-butenyl 4-diphosphate + H2O + 2 Oxidized ferredoxin (R08689, EC 1.17.7.1). Catalysed by (E)-4-hydroxy-3-methylbut-2-enyl-diphosphate synthase: ispG (CO731_01312). Alternatively: 1-Hydroxy-2-methyl-2-butenyl 4-diphosphate + H2O + Oxidized flavodoxin <=> 2-C-Methyl-D-erythritol 2,4-cyclodiphosphate + Reduced flavodoxin (R10859, EC 1.17.7.3). Catalysed by (E)-4-hydroxy-3-methylbut-2-enyl-diphosphate synthase: ispG.
(7) 1-Hydroxy-2-methyl-2-butenyl 4-diphosphate <=> Isopentenyl diphosphate. 1-Hydroxy-2-methyl-2-butenyl 4-diphosphate + 2 Reduced ferredoxin + 2 H+ <=> Isopentenyl diphosphate + 2 Oxidized ferredoxin + H2O (R05884, EC 1.17.7.4). Catalysed by 4-hydroxy-3-methylbut-2-en-1-yl diphosphate reductase: ispH (CO731_04552).
(8) Isopentenyl diphosphate <=> Dimethylallyl diphosphate. Reaction R01123. No gene is listed for this step.

## Reaction sequence 14 (genes listed for only part of it)
(1) L-Glutamyl-tRNA(Glu) <=> (S)-4-Amino-5-oxopentanoate. Reaction R04109. No gene is listed for this step.
(2) (S)-4-Amino-5-oxopentanoate <=> 5-Aminolevulinate. Reaction R02272 (hemL2), as in step 3 of reaction sequence 10.
(3) 5-Aminolevulinate <=> Porphobilinogen. Reaction R00036 (hemB), as in step 4 of reaction sequence 10.
(4) Porphobilinogen <=> Hydroxymethylbilane. Reaction R00084 (hemC), as in step 5 of reaction sequence 10.
(5) Hydroxymethylbilane <=> Uroporphyrinogen III. Reaction R03165 (CO731_01138), as in step 6 of reaction sequence 10.
(6) Uroporphyrinogen III <=> Precorrin 2. 2 S-Adenosyl-L-methionine + Uroporphyrinogen III <=> 2 S-Adenosyl-L-homocysteine + Precorrin 2 (R03194, EC 2.1.1.107). Catalysed by uroporphyrin-III C-methyltransferase / precorrin-2 dehydrogenase / sirohydrochlorin ferrochelatase: cysG (CO731_00236); uroporphyrin-III C-methyltransferase: cobA (CO731_02895).
(7) Precorrin 2 <=> Sirohydrochlorin. Precorrin 2 + NAD+ <=> Sirohydrochlorin + NADH + H+ (R03947, EC 1.3.1.76). Catalysed by uroporphyrin-III C-methyltransferase / precorrin-2 dehydrogenase / sirohydrochlorin ferrochelatase: cysG.
(8) Sirohydrochlorin <=> Siroheme. Siroheme + 2 H+ <=> Fe2+ + Sirohydrochlorin (R02864, EC 4.99.1.4). Catalysed by uroporphyrin-III C-methyltransferase / precorrin-2 dehydrogenase / sirohydrochlorin ferrochelatase: cysG.

## Reaction sequence 15
(1) 3-Dehydroshikimate <=> 3,4-Dihydroxybenzoate. 3-Dehydroshikimate <=> 3,4-Dihydroxybenzoate + H2O (R01627, EC 4.2.1.118). Catalysed by 3-dehydroshikimate dehydratase: asbF (CO731_00653).
(2) 3,4-Dihydroxybenzoate => (3,4-Dihydroxybenzoyl)adenylate. ATP + 3,4-Dihydroxybenzoate <=> Diphosphate + (3,4-Dihydroxybenzoyl)adenylate (R12576, EC 6.2.1.62). Catalysed by 3,4-dihydroxybenzoate---[aryl-carrier protein] ligase: fadD_1 (CO731_00651).
(3) (3,4-Dihydroxybenzoyl)adenylate => 3,4-Dihydroxybenzoyl-[aryl-carrier protein]. (3,4-Dihydroxybenzoyl)adenylate + Aryl-carrier protein <=> AMP + 3,4-Dihydroxybenzoyl-[aryl-carrier protein] (R12577, EC 6.2.1.62). Catalysed by 3,4-dihydroxybenzoate---[aryl-carrier protein] ligase: fadD_1.
(4) New starting compound: Spermidine + Citrate => N-Citryl-spermidine. Spermidine + Citrate + ATP <=> N-Citryl-spermidine + AMP + Diphosphate (R12596, EC 6.3.2.-). Catalysed by spermidine-citrate ligase: iucA (CO731_00649).
(5) N-Citryl-spermidine => N8,N'8-Citryl-bis(spermidine). N-Citryl-spermidine + Spermidine + ATP <=> N8,N'8-Citryl-bis(spermidine) + AMP + Diphosphate (R12598, EC 6.3.2.-). Catalysed by 3,4-dihydroxybenzoyl-citryl-spermidine/N-citryl-spermidine--spermidine ligase: iucC (CO731_00650).
(6) N8,N'8-Citryl-bis(spermidine) => N1-(3,4-Dihydroxybenzoyl)-N8,N'8-citryl-bis(spermidine). N8,N'8-Citryl-bis(spermidine) + 3,4-Dihydroxybenzoyl-[aryl-carrier protein] <=> N1-(3,4-Dihydroxybenzoyl)-N8,N'8-citryl-bis(spermidine) + Aryl-carrier protein (R12600). Catalysed by petrobactin synthase: CO731_00652.
(7) From the product of step 4: N-Citryl-spermidine + 3,4-Dihydroxybenzoyl-[aryl-carrier protein] => N1-(3,4-Dihydroxybenzoyl)-N8-citryl spermidine. N-Citryl-spermidine + 3,4-Dihydroxybenzoyl-[aryl-carrier protein] <=> N1-(3,4-Dihydroxybenzoyl)-N8-citryl spermidine + Aryl-carrier protein (R12597). Catalysed by petrobactin synthase: CO731_00652.
(8) N1-(3,4-Dihydroxybenzoyl)-N8-citryl spermidine => N1-(3,4-Dihydroxybenzoyl)-N8,N'8-citryl-bis(spermidine). N1-(3,4-Dihydroxybenzoyl)-N8-citryl spermidine + Spermidine + ATP <=> N1-(3,4-Dihydroxybenzoyl)-N8,N'8-citryl-bis(spermidine) + AMP + Diphosphate (R12599, EC 6.3.2.-). Catalysed by 3,4-dihydroxybenzoyl-citryl-spermidine/N-citryl-spermidine--spermidine ligase: iucC.
(9) N1-(3,4-Dihydroxybenzoyl)-N8,N'8-citryl-bis(spermidine) => Petrobactin. N1-(3,4-Dihydroxybenzoyl)-N8,N'8-citryl-bis(spermidine) + 3,4-Dihydroxybenzoyl-[aryl-carrier protein] <=> Petrobactin + Aryl-carrier protein (R12601). Catalysed by petrobactin synthase: CO731_00652.

## Reaction sequence 16 (genes listed for only part of it)
(1) Chorismate <=> 4-Hydroxybenzoate. Reaction R01302. No gene is listed for this step.
(2) 4-Hydroxybenzoate + all-trans-Polyprenyl diphosphate <=> 4-Hydroxy-3-polyprenylbenzoate. all-trans-Polyprenyl diphosphate + 4-Hydroxybenzoate <=> 4-Hydroxy-3-polyprenylbenzoate + Diphosphate (R05000, EC 2.5.1.39). Catalysed by 4-hydroxybenzoate polyprenyltransferase: ubiA (CO731_04592).

This pathway is Biosynthesis of secondary metabolites - Aminobacter sp. MSH1.
KEGG pathway amih01110
Class: Pathway map
